Folate metabolism in Streptococcus criceti
Subsystem of Streptococcus_criceti_MAG_02_testmultiplegenomes (TheMEMOLab/SalmonMicrobialGenomeAtlas_SMGA), a genome-scale metabolic model of Streptococcus criceti. It holds 9 reactions and 6 genes.

1. dihydrofolate reductase
   7,8-Dihydrofolate + NADP+ ⇌ Folate + NADPH  (cytosol)
   Genes: Streptococcus_criceti_MAG_02__testmultiplegenomes.RAST.CDS.3

2. Dihydrofolate Reductase, EC 1.5.1.3
   7,8-Dihydrofolate + H+ + NADPH ⇌ NADP+ + 5,6,7,8-Tetrahydrofolate  (cytosol)
   Genes: Streptococcus_criceti_MAG_02__testmultiplegenomes.RAST.CDS.3

3. Formate-Tetrahydrofolate Ligase
   ATP + Formate + 5,6,7,8-Tetrahydrofolate → 10-Formyltetrahydrofolate + ADP + phosphate  (cytosol)
   Genes: Streptococcus_criceti_MAG_02__testmultiplegenomes.RAST.CDS.468

4. Methenyltetrahydrofolate Cyclohydrolase, EC 1.5.1.15, 3.5.4.9
   H2O + 5,10-Methenyltetrahydrofolate ⇌ 10-Formyltetrahydrofolate + H+  (cytosol)
   Genes: Streptococcus_criceti_MAG_02__testmultiplegenomes.RAST.CDS.1195

5. rxn03005
   N2-Formyl-N1-(5-phospho-D-ribosyl)glycinamide + 2 H+ + 5,6,7,8-Tetrahydrofolate ⇌ N1-(5-Phospho-D-ribosyl)glycinamide + H2O + 5,10-Methenyltetrahydrofolate  (cytosol)
   Genes: Streptococcus_criceti_MAG_02__testmultiplegenomes.RAST.CDS.3600

6. aminomethyltransferase
   5-formyltetrahydrofolate(2-) + H+ ⇌ H2O + 5,10-Methenyltetrahydrofolate  (cytosol)
   Genes: Streptococcus_criceti_MAG_02__testmultiplegenomes.RAST.CDS.1775

7. Methylenetetrahydrofolate Dehydrogenase (NADP), EC 1.5.1.5
   5,10-Methylenetetrahydrofolate + NADP+ ⇌ 5,10-Methenyltetrahydrofolate + NADPH  (cytosol)
   Genes: Streptococcus_criceti_MAG_02__testmultiplegenomes.RAST.CDS.1195

8. 5-Formethyltetrahydrofolate Cyclo-Ligase, EC 6.3.3.2
   5-formyltetrahydrofolate(2-) + ATP → ADP + 5,10-Methenyltetrahydrofolate + phosphate  (cytosol)
   Genes: Streptococcus_criceti_MAG_02__testmultiplegenomes.RAST.CDS.2555

9. methylenetetrahydrofolate reductase NADPH2
   5-Methyltetrahydrofolate + NADP+ ⇌ 2 H+ + 5,10-Methylenetetrahydrofolate + NADPH  (cytosol)

Genes: Streptococcus_criceti_MAG_02__testmultiplegenomes.RAST.CDS.3, Streptococcus_criceti_MAG_02__testmultiplegenomes.RAST.CDS.1775, Streptococcus_criceti_MAG_02__testmultiplegenomes.RAST.CDS.2555, Streptococcus_criceti_MAG_02__testmultiplegenomes.RAST.CDS.468, Streptococcus_criceti_MAG_02__testmultiplegenomes.RAST.CDS.1195, Streptococcus_criceti_MAG_02__testmultiplegenomes.RAST.CDS.3600